Cardiolipin Biosynthesis CL(10:0/16:0/18:1(9Z)/22:1(11Z)) (SMP0004464, PW005262)

Organism: Saccharomyces cerevisiae
Category: Metabolite Pathway / Metabolic

Reactions
1. Hydrogen Ion + Glycerone phosphate + NADPH => NADP + Glycerol 3-phosphate
2. (2E)-Hexadecenoyl-CoA + Glycerol 3-phosphate => Coenzyme A + 1-palmitoylglycerol 3-phosphate; enzyme: Glycerol-3-phosphate O-acyltransferase (GPT2, SCT1)
3. Palmityl-CoA + 1-palmitoylglycerol 3-phosphate => Coenzyme A + PA(10:0/16:0); enzyme: oleoyl-CoA: lysophosphatidate acyltransferase (LOA1, ALE1, TGL4, SLC1, TGL5)
4. Transport: PA(10:0/16:0) [Mitochondrial Outer Membrane] => PA(10:0/16:0) [Inner Membrane]; transporter: Ups1/Mdm35p heterodimer (UPS1, MDM35)
5. Transport: PA(10:0/16:0) [Endoplasmic Reticulum] => PA(10:0/16:0) [Mitochondrial Outer Membrane]; transporter: ERMES COMPLEX (MMM1, MDM12, MDM10, MDM34)
6. PA(10:0/16:0) + Cytidine triphosphate + Hydrogen Ion => CDP-DG(10:0/16:0) + Pyrophosphate; enzyme: Phosphatidate cytidylyltransferase (CDS1, TAM41); EC 2.7.7.41
7. CDP-DG(10:0/16:0) + Glycerol 3-phosphate => Cytidine monophosphate + PGP(16:0/16:0) + Hydrogen Ion; enzyme: CDP-diacylglycerol--glycerol-3-phosphate 3-phosphatidyltransferase (PGS1); EC 2.7.8.5
8. Water + PGP(16:0/16:0) => PG(16:0/16:0) + Phosphate; enzyme: Phosphatidylglycerophosphatase GEP4, mitochondrial (GEP4); EC 3.1.3.27
9. PG(16:0/16:0) + CDP-DG(16:0/16:0) => Cytidine monophosphate + Hydrogen Ion + CL(10:0/16:0/18:1(9Z)/22:1(11Z)); enzyme: Cardiolipin synthase (CMP-forming) (CRD1); EC 2.7.8.41
10. CL(10:0/16:0/18:1(9Z)/22:1(11Z)) => CL(10:0/16:0/18:1(9Z)/22:1(11Z)) (the change is not specified)
11. CL(10:0/16:0/18:1(9Z)/22:1(11Z)) => 1-MLCL(0:0/10:0/16:0/18:1(9Z)); enzyme: lipase Cldp1 (CENPK1137D_3078)
12. 1-MLCL(0:0/10:0/16:0/18:1(9Z)) => 2-MLCL(10:0/16:0/18:1(9Z)/0:0)
13. 2-MLCL(10:0/16:0/18:1(9Z)/0:0) => 2-MLCL(10:0/16:0/18:1(9Z)/0:0) (the change is not specified)
14. 2-MLCL(10:0/16:0/18:1(9Z)/0:0) => CL(10:0/16:0/18:1(9Z)/22:1(11Z)); enzyme: transacylase Taz1p (CENPK1137D_1833)

Proteins
Glycerol-3-phosphate O-acyltransferase 2 (GPT2, P36148); Glycerol-3-phosphate O-acyltransferase 1 (SCT1, P32784); acyl-CoA:lyso-phospholipid acyltransferase (ALE1, Q08548); Probable 1-acyl-sn-glycerol-3-phosphate acyltransferase (SLC1, P33333); Lipase 4 (TGL4, P36165); Lysophosphatidic acid:oleoyl-CoA acyltransferase 1 (LOA1, Q06508); Lipase 5 (TGL5, Q12043); CDP-diacylglycerol--glycerol-3-phosphate 3-phosphatidyltransferase (PGS1, P25578); Phosphatidate cytidylyltransferase, mitochondrial (TAM41, P53230); Phosphatidylglycerophosphatase GEP4, mitochondrial (GEP4, P38812); Protein UPS1, mitochondrial (UPS1, Q05776); Mitochondrial distribution and morphology protein 34 (MDM34, P53083); Phosphatidate cytidylyltransferase (CDS1, P38221); Mitochondrial distribution and morphology protein 35 (MDM35, O60200); Maintenance of mitochondrial morphology protein 1 (MMM1, P41800); Mitochondrial distribution and morphology protein 10 (MDM10, P18409); Mitochondrial distribution and morphology protein 12 (MDM12, Q92328); Cardiolipin synthase (CMP-forming) (CRD1, Q07560); lipase Cldp1 (CENPK1137D_3078, N1P9W4); transacylase Taz1p (CENPK1137D_1833, N1NWI7)

Metabolites
(2E)-Hexadecenoyl-CoA; 1-MLCL(0:0/10:0/16:0/18:1(9Z)); 1-palmitoylglycerol 3-phosphate; 2-MLCL(10:0/16:0/18:1(9Z)/0:0); CDP-DG(10:0/16:0); CDP-DG(16:0/16:0); CL(10:0/16:0/18:1(9Z)/22:1(11Z)); Coenzyme A; Cytidine monophosphate; Cytidine triphosphate; Glycerol 3-phosphate; Glycerone phosphate; Hydrogen Ion; NADP; NADPH; PA(10:0/16:0); PG(16:0/16:0); PGP(16:0/16:0); Palmityl-CoA; Phosphate; Pyrophosphate; Water

Summary
The biosynthesis of cardiolipin (CL) begins in the endoplasmic reticulum. Glycerone phosphate interacts with an NADPH resulting in the release of NADP and glycerol 3-phosphate. Glycerol 3-phosphate reacts with glycerol-3-phosphate O-acyltransferase resulting in the release of 1-acyl-sn-glycerol 3-phosphate (lysophosphatidic acid or LysoPA). The resulting compound reacts with an acyl-CoA via lysophosphatidate acyltransferase, resulting in the release of a phosphatidic acid (PA or 1,2-diacyl-sn-glycerol 3-phosphate). Phosphatidic acid is transported to the mitochondrial outer membrane. Once in, it gets transported into the mitochondrial inner membrane. The phosphatidic acid reacts with cytidine triphosphate through a phosphatidate cytidyltransferase resulting in the release of a CDP-diacylglycerol (CDP-DG). The resulting compound reacts with a glycerol 3-phosphate through a CDP-diacylglycerol-glycerol-3-phosphate 3-phosphatidyltransferase resulting in the release of cytidine monophosphate and phosphatidylglycerophosphate (PGP). PGP reacts with phosphatidylglycerophosphatase GEP4 resulting in the release of phosphatidylglycerol (PG). PG reacts with a CDP-DG through a cardiolipin synthase resulting in the release of CL and cytidine monophosphate. Cardiolipin remodelling begins with the removal of an acyl chain to form 1-monolysocardiolipin (1-MLCL) via the lipase Cld1p. This is followed by the enzyme Taz1p transferring an acyl chain from a phospholipid (e.g. phosphatidylcholine) to reform cardiolipin.

References
PMID 8196651, PMID 7961476, PMID 15210723, PMID 7476212, PMID 8789261, PMID 9169874, PMID 11544256, PMID 8196765, PMID 24374639, PMID 7608137, PMID 1332308, PMID 8972579, PMID 8203164